SRR9206026.asm1 (Gibbons-Lab/2021_microbiome_course_data): Pentose and glucuronate interconversions
Organism: an organism or community that the file does not name
4 reactions and 3 genes.
The model file names no subsystems; reactions are grouped by the subsystem or pathway that their identifiers have in BiGG, VMH, KEGG or MetaCyc, so a group may be only a fragment of its pathway.

- Alpha-L-Arabinan (3 subunits) + 2 H2O -> 3 L-Arabinose in the extracellular space. Alpha-N-arabinofuranosidase, encoded by k141_102_90.
- D-Arabitol [extracellular space] + H+ [extracellular space] -> D-Arabitol [cytosol] + H+ [cytosol]. D-arabinitol transport in via proton symporter, no gene assigned.
- D-Arabitol + NAD+ <-> H+ + NADH + D-Xylulose in the cytosol. D-arabitol dehydrogenase (EC 1.1.1.11), encoded by k141_23_147.
- L-Arabinose + H+ + NADPH -> L Arabinitol + NADP+ in the cytosol. Arabinose reductase (EC 1.1.1.2, 1.1.1.21), encoded by k141_102_315.